One subsystem of filtered-Reactions.tbl (DriesClose/Validation-PaRMMoSaHN), a genome-scale metabolic model of an organism or community that the file does not name: 8 reactions and 6 genes.

reaction | equation | compartment | EC | gene rule | PMID
sn-Glycerol-3-phosphate:NAD+ 2-oxidoreductase | H+ + NADH + Glycerone-phosphate => NAD + Glycerol-3-phosphate | cytosol | 1.1.1.8 | BPNJPA_08520 | -
sn-Glycerol-3-phosphate:NADP+ 2-oxidoreductase | H+ + NADPH + Glycerone-phosphate => NADP + Glycerol-3-phosphate | cytosol | 1.1.1.94 | BPNJPA_08520 | -
ATP:alpha-D-glucose-1-phosphate adenylyltransferase | ATP + Glucose-1-phosphate <=> PPi + ADPglucose | cytosol | 2.7.7.27 | BPNJPA_01420 or BPNJPA_01425 or BPNJPA_14855 | -
alpha-D-Glucose 1-phosphate 1,6-phosphomutase | Glucose-1-phosphate <=> D-glucose-6-phosphate | cytosol | 5.4.2.2, 2.7.5.1 | BPNJPA_02975 | -
D-Ribose 1,5-phosphomutase | Ribose 1-phosphate <=> ribose-5-phosphate | cytosol | 5.4.2.7, 2.7.5.6 | BPNJPA_00425 or BPNJPA_02975 | -
alpha-D-Hexose 1-phosphate 1,6-phosphomutase | alpha-D-Hexose 1-phosphate <=> alpha-D-Hexose 6-phosphate | cytosol | 5.4.2.2, 2.7.5.1 | BPNJPA_02975 | -
alpha-D-glucose 1,6-phosphomutase | Glucose-1-phosphate <=> beta-D-Glucose 6-phosphate | cytosol | 5.4.2.2, 2.7.5.1 | BPNJPA_02975 | -
D-Ribose 1,5-phosphomutase | Ribose 1-phosphate <=> alpha-D-Ribose 5-phosphate | cytosol | 5.4.2.7, 2.7.5.6 | BPNJPA_00425 or BPNJPA_02975 | -

Subsystem: glucosylglycerol biosynthesis